One subsystem of KBase model GCF_000259275.1, a genome-scale metabolic model of Helicobacter cetorum MIT 99-5656: 6 reactions and 10 genes.
The model file names no subsystems; reactions are grouped by the subsystem or pathway that their identifiers have in BiGG, VMH, KEGG or MetaCyc, so a group may be only a fragment of its pathway.

- FADH2 + Ubiquinone-8 -> FAD + H+ + Ubiquinol-8 in the cytosol. succinate dehyrdogenase, encoded by HCD_RS00320 and HCD_RS00315.
- 2 H+ [cytosol] + Nitrate [cytosol] + Menaquinol 8 [cytosol] <-> H2O [cytosol] + 2 H+ [extracellular space] + Nitrite [cytosol] + Menaquinone 8 [cytosol]. Nitrate reductase (Menaquinol-8), encoded by HCD_RS05650.
- H+ [cytosol] + (CH3)3NO [cytosol] + 2-Demethylmenaquinol 8 [extracellular space] <-> H2O [cytosol] + (CH3)3N [cytosol] + 2-Demethylmenaquinone 8 [extracellular space]. Trimethylamine N-oxide reductase (demethylmenaquinol 8), encoded by HCD_RS03695.
- H+ [cytosol] + (CH3)3NO [cytosol] + Menaquinol 8 [extracellular space] <-> H2O [cytosol] + (CH3)3N [cytosol] + Menaquinone 8 [extracellular space]. Trimethylamine N-oxide reductase (menaquinol 8), encoded by HCD_RS03695.
- 2 H+ [cytosol] + Nitrate [cytosol] + Ubiquinol-8 [cytosol] -> H2O [cytosol] + 2 H+ [extracellular space] + Nitrite [cytosol] + Ubiquinone-8 [cytosol]. Nitrate reductase (Ubiquinol-8) (EC 1.7.99.4), encoded by HCD_RS05650 or (HCD_RS05645 and HCD_RS07450 and HCD_RS07715 and HCD_RS05640).
- 0.5 O2 [cytosol] + 2 H+ [cytosol] + Menaquinol 8 [cytosol] -> H2O [cytosol] + 2 H+ [extracellular space] + Menaquinone 8 [cytosol]. cytochrome oxidase bd (menaquinol-8: 2 protons), encoded by HCD_RS03895 or HCD_RS03900.

Subsystem: Oxidative Phosphorylation